# Cardiolipin Biosynthesis CL(18:0/20:3(11Z,14Z,17Z)/16:0/22:6(4Z,7Z,10Z,13Z,16Z,19Z)) (SMP0651111)

Organism: Rattus norvegicus
Category: Metabolite Pathway / Metabolic
Propagated by homology from SMP02

## Description
Cardiolipin (CL) is an important component of the inner mitochondrial membrane where it constitutes about 20% of the total lipid composition. It is essential for the optimal function of numerous enzymes that are involved in mitochondrial energy metabolism (Wikipedia). Cardiolipin biosynthesis occurs mainly in the mitochondria, but there also exists an alternative synthesis route for CDP-diacylglycerol that takes place in the endoplasmic reticulum. This second route may supplement this pathway. All membrane-localized enzymes are coloured dark green in the image. First, dihydroxyacetone phosphate (or glycerone phosphate) from glycolysis is used by the cytosolic enzyme glycerol-3-phosphate dehydrogenase [NAD(+)] to synthesize sn-glycerol 3-phosphate. Second, the mitochondrial outer membrane enzyme glycerol-3-phosphate acyltransferase esterifies an acyl-group to the sn-1 position of sn-glycerol 3-phosphate to form 1-acyl-sn-glycerol 3-phosphate (lysophosphatidic acid or LPA). Third, the enzyme 1-acyl-sn-glycerol-3-phosphate acyltransferase converts LPA into phosphatidic acid (PA or 1,2-diacyl-sn-glycerol 3-phosphate) by esterifying an acyl-group to the sn-2 position of the glycerol backbone. PA is then transferred to the inner mitochondrial membrane to continue cardiolipin synthesis. Fourth, magnesium-dependent phosphatidate cytidylyltransferase catalyzes the conversion of PA into CDP-diacylglycerol. Fifth, CDP-diacylglycerol--glycerol-3-phosphate 3-phosphatidyltransferase synthesizes phosphatidylglycerophosphate (PGP). Sixth, phosphatidylglycerophosphatase and protein-tyrosine phosphatase dephosphorylates PGP to form phosphatidylglycerol (PG). Last, cardiolipin synthase catalyzes the synthesis of cardiolipin by transferring a phosphatidyl group from a second CDP-diacylglycerol to PG. It requires a divalent metal cation cofactor.

## References
PMID 15057822, PMID 22673903, PMID 15489334, PMID 15632090